Drug metabolism in Mus musculus (part 3 of 8)
Subsystem of Mus musculus (SchroederLabWSU/ecMMU1868-TPS), a genome-scale metabolic model of Mus musculus. It holds 1421 reactions and 65 genes.

325. Oxidation of atorvastatin acid to 4-hydroxy-atorvastatin-acid in hepatocytes (4HATVACIDOXDhc_EXP_8)
   atorvastatin-acid + H+ + NADPH + Oxygen → 4-hydroxy-atorvastatin-acid / para-hydroxy-atorvastatin acid + H2O + NADP+  (endoplasmic_reticulum)
   Genes: Cyp3a41b

326. Oxidation of atorvastatin acid to 4-hydroxy-atorvastatin-acid in hepatocytes (4HATVACIDOXDhc_EXP_9)
   atorvastatin-acid + H+ + NADPH + Oxygen → 4-hydroxy-atorvastatin-acid / para-hydroxy-atorvastatin acid + H2O + NADP+  (endoplasmic_reticulum)
   Genes: Cyp3a41a

327. ATVACIDitr (reversible) (ATVACIDitr_REV)
   atorvastatin-acid [endoplasmic_reticulum] → atorvastatin-acid [cytoplasm]

328. Passive diffusion of atorvastatin into enterocytes (reversible) (ATVACIDtdu_REV)
   atorvastatin-acid [cytoplasm] → atorvastatin-acid [extracellular]

329. Efflux of atorvastatin acid by P-gp from the enterocytes into lumen (ATVACIDtu)
   ATP [cytoplasm] + atorvastatin-acid [cytoplasm] + H2O [cytoplasm] → ADP [cytoplasm] + atorvastatin-acid [extracellular] + H+ [cytoplasm] + Orthophosphate [cytoplasm]
   Genes: Abcb1b

330. Lactonization of atorvastatin in hepatocytes (ATVLAChc)
   ATP + atorvastatin-acid → AMP + atorvastatin-lactone + Diphosphate  (cytoplasm)

331. Conversion of lactone to acid form of atorvastatin in hepatocytes (ATVACIDhc)
   atorvastatin-lactone + H2O → atorvastatin-acid + H+  (cytoplasm)
   Genes: Pon3

332. Uptake of atorvastatin-lactone into hepatocytes (reversible) (ATVLACThc_REV)
   atorvastatin-lactone [cytoplasm] + Bicarbonate [extracellular] → atorvastatin-lactone [extracellular] + Bicarbonate [cytoplasm]
   Genes: Slco2b1

333. Uptake of atorvastatin-lactone into hepatocytes (ATVLACThc)
   atorvastatin-lactone [extracellular] + Bicarbonate [cytoplasm] → atorvastatin-lactone [cytoplasm] + Bicarbonate [extracellular]
   Genes: Slco2b1

334. ATVLACitr
   atorvastatin-lactone [cytoplasm] → atorvastatin-lactone [endoplasmic_reticulum]

335. Oxidation of atorvastatin lactone to 2-hydroxy-atorvastatin-lactone in hepatocytes (2HATVLACOXDhc_EXP_1)
   atorvastatin-lactone + H+ + NADPH + Oxygen → 2-hydroxy-atorvastatin-lactone / ortho-hydroxy-atorvastatin lactone + H2O + NADP+  (endoplasmic_reticulum)
   Genes: Cyp3a25

336. Glucuronidation of 2-hydroxy-atorvastatin-lactone in hepatocytes (2HATVLACGLUChr_EXP_1)
   2-hydroxy-atorvastatin-lactone / ortho-hydroxy-atorvastatin lactone + Uridine-5'-Diphosphate-Glucuronate → 2-hydroxy-atorvastatin-lactone-glucuronide + H+ + Uridine Diphosphate  (endoplasmic_reticulum)
   Genes: Ugt1a2

337. 2HATVLACGLUCitr
   2-hydroxy-atorvastatin-lactone-glucuronide [endoplasmic_reticulum] → 2-hydroxy-atorvastatin-lactone-glucuronide [cytoplasm]

338. 2HATVLACGLUCitr (reversible) (2HATVLACGLUCitr_REV)
   2-hydroxy-atorvastatin-lactone-glucuronide [cytoplasm] → 2-hydroxy-atorvastatin-lactone-glucuronide [endoplasmic_reticulum]

339. Efflux of 2-hydroxy-atorvastatin-lactone-glucuronide into bile (2HATVLACGLUCteb_EXP_1)
   2-hydroxy-atorvastatin-lactone-glucuronide [cytoplasm] + ATP [cytoplasm] + H2O [cytoplasm] → 2-hydroxy-atorvastatin-lactone-glucuronide [extracellular] + ADP [cytoplasm] + H+ [cytoplasm] + Orthophosphate [cytoplasm]
   Genes: Abcc2

340. Efflux of 2-hydroxy-atorvastatin-lactone-glucuronide into bile (2HATVLACGLUCteb_EXP_2)
   2-hydroxy-atorvastatin-lactone-glucuronide [cytoplasm] + ATP [cytoplasm] + H2O [cytoplasm] → 2-hydroxy-atorvastatin-lactone-glucuronide [extracellular] + ADP [cytoplasm] + H+ [cytoplasm] + Orthophosphate [cytoplasm]
   Genes: Abcb1b

341. Glucuronidation of 2-hydroxy-atorvastatin-lactone in hepatocytes (2HATVLACGLUChr_EXP_2)
   2-hydroxy-atorvastatin-lactone / ortho-hydroxy-atorvastatin lactone + Uridine-5'-Diphosphate-Glucuronate → 2-hydroxy-atorvastatin-lactone-glucuronide + H+ + Uridine Diphosphate  (endoplasmic_reticulum)
   Genes: Ugt1a5

342. Oxidation of atorvastatin lactone to 2-hydroxy-atorvastatin-lactone in hepatocytes (2HATVLACOXDhc_EXP_2)
   atorvastatin-lactone + H+ + NADPH + Oxygen → 2-hydroxy-atorvastatin-lactone / ortho-hydroxy-atorvastatin lactone + H2O + NADP+  (endoplasmic_reticulum)
   Genes: Cyp3a13

343. Oxidation of atorvastatin lactone to 2-hydroxy-atorvastatin-lactone in hepatocytes (2HATVLACOXDhc_EXP_3)
   atorvastatin-lactone + H+ + NADPH + Oxygen → 2-hydroxy-atorvastatin-lactone / ortho-hydroxy-atorvastatin lactone + H2O + NADP+  (endoplasmic_reticulum)
   Genes: Cyp3a16

344. Oxidation of atorvastatin lactone to 2-hydroxy-atorvastatin-lactone in hepatocytes (2HATVLACOXDhc_EXP_4)
   atorvastatin-lactone + H+ + NADPH + Oxygen → 2-hydroxy-atorvastatin-lactone / ortho-hydroxy-atorvastatin lactone + H2O + NADP+  (endoplasmic_reticulum)
   Genes: Cyp3a44

345. Oxidation of atorvastatin lactone to 2-hydroxy-atorvastatin-lactone in hepatocytes (2HATVLACOXDhc_EXP_5)
   atorvastatin-lactone + H+ + NADPH + Oxygen → 2-hydroxy-atorvastatin-lactone / ortho-hydroxy-atorvastatin lactone + H2O + NADP+  (endoplasmic_reticulum)
   Genes: Cyp3a11

346. Oxidation of atorvastatin lactone to 2-hydroxy-atorvastatin-lactone in hepatocytes (2HATVLACOXDhc_EXP_6)
   atorvastatin-lactone + H+ + NADPH + Oxygen → 2-hydroxy-atorvastatin-lactone / ortho-hydroxy-atorvastatin lactone + H2O + NADP+  (endoplasmic_reticulum)
   Genes: Cyp3a59

347. Oxidation of atorvastatin lactone to 2-hydroxy-atorvastatin-lactone in hepatocytes (2HATVLACOXDhc_EXP_7)
   atorvastatin-lactone + H+ + NADPH + Oxygen → 2-hydroxy-atorvastatin-lactone / ortho-hydroxy-atorvastatin lactone + H2O + NADP+  (endoplasmic_reticulum)
   Genes: Cyp3a57

348. Oxidation of atorvastatin lactone to 2-hydroxy-atorvastatin-lactone in hepatocytes (2HATVLACOXDhc_EXP_8)
   atorvastatin-lactone + H+ + NADPH + Oxygen → 2-hydroxy-atorvastatin-lactone / ortho-hydroxy-atorvastatin lactone + H2O + NADP+  (endoplasmic_reticulum)
   Genes: Cyp3a41b

349. Oxidation of atorvastatin lactone to 2-hydroxy-atorvastatin-lactone in hepatocytes (2HATVLACOXDhc_EXP_9)
   atorvastatin-lactone + H+ + NADPH + Oxygen → 2-hydroxy-atorvastatin-lactone / ortho-hydroxy-atorvastatin lactone + H2O + NADP+  (endoplasmic_reticulum)
   Genes: Cyp3a41a

350. Oxidation of atorvastatin lactone to 4-hydroxy-atorvastatin-lactone in hepatocytes (4HATVLACOXDhc_EXP_1)
   atorvastatin-lactone + H+ + NADPH + Oxygen → 4-hydroxy-atorvastatin-lactone / para-hydroxy-atorvastatin lactone + H2O + NADP+  (endoplasmic_reticulum)
   Genes: Cyp3a25

351. Oxidation of atorvastatin lactone to 4-hydroxy-atorvastatin-lactone in hepatocytes (4HATVLACOXDhc_EXP_2)
   atorvastatin-lactone + H+ + NADPH + Oxygen → 4-hydroxy-atorvastatin-lactone / para-hydroxy-atorvastatin lactone + H2O + NADP+  (endoplasmic_reticulum)
   Genes: Cyp3a13

352. Oxidation of atorvastatin lactone to 4-hydroxy-atorvastatin-lactone in hepatocytes (4HATVLACOXDhc_EXP_3)
   atorvastatin-lactone + H+ + NADPH + Oxygen → 4-hydroxy-atorvastatin-lactone / para-hydroxy-atorvastatin lactone + H2O + NADP+  (endoplasmic_reticulum)
   Genes: Cyp3a16

353. Oxidation of atorvastatin lactone to 4-hydroxy-atorvastatin-lactone in hepatocytes (4HATVLACOXDhc_EXP_4)
   atorvastatin-lactone + H+ + NADPH + Oxygen → 4-hydroxy-atorvastatin-lactone / para-hydroxy-atorvastatin lactone + H2O + NADP+  (endoplasmic_reticulum)
   Genes: Cyp3a44

354. Oxidation of atorvastatin lactone to 4-hydroxy-atorvastatin-lactone in hepatocytes (4HATVLACOXDhc_EXP_5)
   atorvastatin-lactone + H+ + NADPH + Oxygen → 4-hydroxy-atorvastatin-lactone / para-hydroxy-atorvastatin lactone + H2O + NADP+  (endoplasmic_reticulum)
   Genes: Cyp3a11

355. Oxidation of atorvastatin lactone to 4-hydroxy-atorvastatin-lactone in hepatocytes (4HATVLACOXDhc_EXP_6)
   atorvastatin-lactone + H+ + NADPH + Oxygen → 4-hydroxy-atorvastatin-lactone / para-hydroxy-atorvastatin lactone + H2O + NADP+  (endoplasmic_reticulum)
   Genes: Cyp3a59

356. Oxidation of atorvastatin lactone to 4-hydroxy-atorvastatin-lactone in hepatocytes (4HATVLACOXDhc_EXP_7)
   atorvastatin-lactone + H+ + NADPH + Oxygen → 4-hydroxy-atorvastatin-lactone / para-hydroxy-atorvastatin lactone + H2O + NADP+  (endoplasmic_reticulum)
   Genes: Cyp3a57

357. Oxidation of atorvastatin lactone to 4-hydroxy-atorvastatin-lactone in hepatocytes (4HATVLACOXDhc_EXP_8)
   atorvastatin-lactone + H+ + NADPH + Oxygen → 4-hydroxy-atorvastatin-lactone / para-hydroxy-atorvastatin lactone + H2O + NADP+  (endoplasmic_reticulum)
   Genes: Cyp3a41b

358. Oxidation of atorvastatin lactone to 4-hydroxy-atorvastatin-lactone in hepatocytes (4HATVLACOXDhc_EXP_9)
   atorvastatin-lactone + H+ + NADPH + Oxygen → 4-hydroxy-atorvastatin-lactone / para-hydroxy-atorvastatin lactone + H2O + NADP+  (endoplasmic_reticulum)
   Genes: Cyp3a41a

359. Glucuronidation of atorvastatin lactone to atorvastain lactone ether glucuronide (G3) in hepatocytes (ATVLACGLCURhc_EXP_1)
   atorvastatin-lactone + Uridine-5'-Diphosphate-Glucuronate → atorvastatin-lactone-ether-glucuronide / G3 + H+ + Uridine Diphosphate  (endoplasmic_reticulum)
   Genes: Ugt1a2

360. Spontaneous conversion of atorvastain lactone ether glucuronide (G3) to atorvastatin-lactone in hepatocytes (ATVLAChr)
   atorvastatin-lactone-ether-glucuronide / G3 + H2O → atorvastatin-lactone + D-Glucuronate  (endoplasmic_reticulum)

361. Glucuronidation of atorvastatin lactone to atorvastain lactone ether glucuronide (G3) in hepatocytes (ATVLACGLCURhc_EXP_2)
   atorvastatin-lactone + Uridine-5'-Diphosphate-Glucuronate → atorvastatin-lactone-ether-glucuronide / G3 + H+ + Uridine Diphosphate  (endoplasmic_reticulum)
   Genes: Ugt1a5

362. Glucuronidation of atorvastatin lactone to atorvastain lactone ether glucuronide (G3) in hepatocytes (ATVLACGLCURhc_EXP_3)
   atorvastatin-lactone + Uridine-5'-Diphosphate-Glucuronate → atorvastatin-lactone-ether-glucuronide / G3 + H+ + Uridine Diphosphate  (endoplasmic_reticulum)
   Genes: Ugt1a1

363. Glucuronidation of atorvastatin lactone to atorvastain lactone ether glucuronide (G3) in hepatocytes (ATVLACGLCURhc_EXP_4)
   atorvastatin-lactone + Uridine-5'-Diphosphate-Glucuronate → atorvastatin-lactone-ether-glucuronide / G3 + H+ + Uridine Diphosphate  (endoplasmic_reticulum)
   Genes: Ugt1a9

364. Glucuronidation of atorvastatin lactone to atorvastain lactone ether glucuronide (G3) in hepatocytes (ATVLACGLCURhc_EXP_5)
   atorvastatin-lactone + Uridine-5'-Diphosphate-Glucuronate → atorvastatin-lactone-ether-glucuronide / G3 + H+ + Uridine Diphosphate  (endoplasmic_reticulum)
   Genes: Ugt1a10

365. Glucuronidation of atorvastatin lactone to atorvastain lactone ether glucuronide (G3) in hepatocytes (ATVLACGLCURhc_EXP_6)
   atorvastatin-lactone + Uridine-5'-Diphosphate-Glucuronate → atorvastatin-lactone-ether-glucuronide / G3 + H+ + Uridine Diphosphate  (endoplasmic_reticulum)
   Genes: Ugt2b35

366. Glucuronidation of atorvastatin lactone to atorvastain lactone ether glucuronide (G3) in hepatocytes (ATVLACGLCURhc_EXP_7)
   atorvastatin-lactone + Uridine-5'-Diphosphate-Glucuronate → atorvastatin-lactone-ether-glucuronide / G3 + H+ + Uridine Diphosphate  (endoplasmic_reticulum)
   Genes: Ugt2b36

367. ATVLACitr (reversible) (ATVLACitr_REV)
   atorvastatin-lactone [endoplasmic_reticulum] → atorvastatin-lactone [cytoplasm]

368. Passive diffusion of atorvastatin lactone into hepatocytes (reversible) (ATVLACtdhc_REV)
   atorvastatin-lactone [cytoplasm] → atorvastatin-lactone [extracellular]

369. Passive diffusion of atorvastatin lactone into hepatocytes (ATVLACtdhc)
   atorvastatin-lactone [extracellular] → atorvastatin-lactone [cytoplasm]

370. Efflux of atorvastatin lactone by P-gp from the enterocytes into lumen (ATVLACtu)
   ATP [cytoplasm] + atorvastatin-lactone [cytoplasm] + H2O [cytoplasm] → ADP [cytoplasm] + atorvastatin-lactone [extracellular] + H+ [cytoplasm] + Orthophosphate [cytoplasm]
   Genes: Abcb1b

371. Cerivastatin uptake by hepatocytes (reversible) (CRVSthc_REV)
   cerivastatin [cytoplasm] + Bicarbonate [extracellular] → cerivastatin [extracellular] + Bicarbonate [cytoplasm]
   Genes: Slco2b1

372. Cerivastatin uptake by hepatocytes by active transport (CRVSATPthc)
   ATP [cytoplasm] + cerivastatin [extracellular] + H2O [cytoplasm] → ADP [cytoplasm] + cerivastatin [cytoplasm] + H+ [cytoplasm] + Orthophosphate [cytoplasm]

373. Efflux of cerivastatin by P-gp or BCRP from the enterocytes into lumen (CRVSATPtu_EXP_1)
   ATP [cytoplasm] + cerivastatin [cytoplasm] + H2O [cytoplasm] → ADP [cytoplasm] + cerivastatin [extracellular] + H+ [cytoplasm] + Orthophosphate [cytoplasm]
   Genes: Abcb1b

374. Cerivastatin uptake by hepatocytes (CRVSthc)
   cerivastatin [extracellular] + Bicarbonate [cytoplasm] → cerivastatin [cytoplasm] + Bicarbonate [extracellular]
   Genes: Slco2b1

375. Efflux of cerivastatin by P-gp or BCRP from the enterocytes into lumen (CRVSATPtu_EXP_2)
   ATP [cytoplasm] + cerivastatin [cytoplasm] + H2O [cytoplasm] → ADP [cytoplasm] + cerivastatin [extracellular] + H+ [cytoplasm] + Orthophosphate [cytoplasm]
   Genes: Abcg2

376. Cerivastatin uptake by enterocytes (CRVStu)
   cerivastatin [extracellular] → cerivastatin [cytoplasm]

377. CRVSitr
   cerivastatin [cytoplasm] → cerivastatin [endoplasmic_reticulum]

378. Hydroxylation of cerivastatin to M23 in hepatocytes (CRVSM23hc_EXP_1)
   cerivastatin + H+ + NADPH + Oxygen → cerivastatin-M23 + H2O + NADP+  (endoplasmic_reticulum)
   Genes: Cyp2c38

379. Glucuronidation of cerivastatin-M23 (CVM23GLUChc_EXP_1)
   cerivastatin-M23 + Uridine-5'-Diphosphate-Glucuronate → cerivastatin-M23-glucuronide + H+ + Uridine Diphosphate  (endoplasmic_reticulum)
   Genes: Ugt1a1

380. Beta-glucuronidase of cerivastatin-M23-glucuronide to M23 form (CRVSM23hr)
   cerivastatin-M23-glucuronide + H2O → cerivastatin-M23 + D-Glucuronate  (endoplasmic_reticulum)
   Genes: Gusb

381. Glucuronidation of cerivastatin-M23 (CVM23GLUChc_EXP_2)
   cerivastatin-M23 + Uridine-5'-Diphosphate-Glucuronate → cerivastatin-M23-glucuronide + H+ + Uridine Diphosphate  (endoplasmic_reticulum)
   Genes: Ugt1a2

382. Hydroxylation of cerivastatin to M23 in hepatocytes (CRVSM23hc_EXP_2)
   cerivastatin + H+ + NADPH + Oxygen → cerivastatin-M23 + H2O + NADP+  (endoplasmic_reticulum)
   Genes: Cyp2c29

383. Hydroxylation of cerivastatin to M23 in hepatocytes (CRVSM23hc_EXP_3)
   cerivastatin + H+ + NADPH + Oxygen → cerivastatin-M23 + H2O + NADP+  (endoplasmic_reticulum)
   Genes: Cyp2c39

384. CRVSitr (reversible) (CRVSitr_REV)
   cerivastatin [endoplasmic_reticulum] → cerivastatin [cytoplasm]

385. Cerivastatin uptake by enterocytes (reversible) (CRVStu_REV)
   cerivastatin [cytoplasm] → cerivastatin [extracellular]

386. Uptake of fluvastatin by enterocytes (reversible) (FVStu_REV)
   fluvastatin [cytoplasm] + Bicarbonate [extracellular] → fluvastatin [extracellular] + Bicarbonate [cytoplasm]
   Genes: Slco2b1

387. Efflux of fluvastatin from enterocytes into portal blood (reversible) (FVStep_REV)
   fluvastatin [extracellular] → fluvastatin [cytoplasm]

388. FVSCOAhc
   ATP + CoA + fluvastatin → AMP + fluvastatin-CoA form + Diphosphate  (cytoplasm)

389. FVSCOAitx
   fluvastatin-CoA form [cytoplasm] → fluvastatin-CoA form [peroxisome]

390. FVSCOAitx (reversible) (FVSCOAitx_REV)
   fluvastatin-CoA form [peroxisome] → fluvastatin-CoA form [cytoplasm]

391. FVSitr
   fluvastatin [cytoplasm] → fluvastatin [endoplasmic_reticulum]

392. Oxidation of fluvastatin to 5-hydroxy-fluvastatin in hepatocytes (5OHFVShc_EXP_1)
   fluvastatin + H+ + NADPH + Oxygen → 5-hydroxy-fluvastatin + H2O + NADP+  (endoplasmic_reticulum)
   Genes: Cyp2c66

393. Glucuronidation of 5-hydroxy-fluvastatin (5OHFVSGLUhc)
   5-hydroxy-fluvastatin + Uridine-5'-Diphosphate-Glucuronate → 5-hydroxy-fluvastatin-glucuronide + H+ + Uridine Diphosphate  (endoplasmic_reticulum)

394. 5OHFVSGLUitr (reversible) (5OHFVSGLUitr_REV)
   5-hydroxy-fluvastatin-glucuronide [endoplasmic_reticulum] → 5-hydroxy-fluvastatin-glucuronide [cytoplasm]

395. 5OHFVSGLUitr
   5-hydroxy-fluvastatin-glucuronide [cytoplasm] → 5-hydroxy-fluvastatin-glucuronide [endoplasmic_reticulum]

396. Exit of 5-hydroxy-fluvastatin-glucuronide into hepatic vein for excretion in urine (5OHFVSGLUtev)
   5-hydroxy-fluvastatin-glucuronide [cytoplasm] → 5-hydroxy-fluvastatin-glucuronide [extracellular]

397. Exit of 5-hydroxy-fluvastatin-glucuronide into hepatic vein for excretion in urine (reversible) (5OHFVSGLUtev_REV)
   5-hydroxy-fluvastatin-glucuronide [extracellular] → 5-hydroxy-fluvastatin-glucuronide [cytoplasm]

398. 5OHFVSitr
   5-hydroxy-fluvastatin [endoplasmic_reticulum] → 5-hydroxy-fluvastatin [cytoplasm]

399. 5OHFVSitr (reversible) (5OHFVSitr_REV)
   5-hydroxy-fluvastatin [cytoplasm] → 5-hydroxy-fluvastatin [endoplasmic_reticulum]

400. Glucuronidation of 6-hydroxy-fluvastatin (6OHFVSGLUhc)
   5-hydroxy-fluvastatin + Uridine-5'-Diphosphate-Glucuronate → 6-hydroxy-fluvastatin-glucuronide + H+ + Uridine Diphosphate  (endoplasmic_reticulum)

401. 6OHFVSGLUitr (reversible) (6OHFVSGLUitr_REV)
   6-hydroxy-fluvastatin-glucuronide [endoplasmic_reticulum] → 6-hydroxy-fluvastatin-glucuronide [cytoplasm]

402. 6OHFVSGLUitr
   6-hydroxy-fluvastatin-glucuronide [cytoplasm] → 6-hydroxy-fluvastatin-glucuronide [endoplasmic_reticulum]

403. Exit of 6-hydroxy-fluvastatin-glucuronide into hepatic vein for excretion in urine (6OHFVSGLUtev)
   6-hydroxy-fluvastatin-glucuronide [cytoplasm] → 6-hydroxy-fluvastatin-glucuronide [extracellular]

404. Exit of 6-hydroxy-fluvastatin-glucuronide into hepatic vein for excretion in urine (reversible) (6OHFVSGLUtev_REV)
   6-hydroxy-fluvastatin-glucuronide [extracellular] → 6-hydroxy-fluvastatin-glucuronide [cytoplasm]

405. Efflux of 5-hydroxy-fluvastatin into bile for excretion into faeces (5OHFVSteb)
   5-hydroxy-fluvastatin [cytoplasm] + ATP [cytoplasm] + H2O [cytoplasm] → 5-hydroxy-fluvastatin [extracellular] + ADP [cytoplasm] + H+ [cytoplasm] + Orthophosphate [cytoplasm]

406. Oxidation of fluvastatin to 5-hydroxy-fluvastatin in hepatocytes (5OHFVShc_EXP_10)
   fluvastatin + H+ + NADPH + Oxygen → 5-hydroxy-fluvastatin + H2O + NADP+  (endoplasmic_reticulum)
   Genes: Cyp3a41b

407. Oxidation of fluvastatin to 5-hydroxy-fluvastatin in hepatocytes (5OHFVShc_EXP_11)
   fluvastatin + H+ + NADPH + Oxygen → 5-hydroxy-fluvastatin + H2O + NADP+  (endoplasmic_reticulum)
   Genes: Cyp2c38

408. Oxidation of fluvastatin to 5-hydroxy-fluvastatin in hepatocytes (5OHFVShc_EXP_12)
   fluvastatin + H+ + NADPH + Oxygen → 5-hydroxy-fluvastatin + H2O + NADP+  (endoplasmic_reticulum)
   Genes: Cyp2c29

409. Oxidation of fluvastatin to 5-hydroxy-fluvastatin in hepatocytes (5OHFVShc_EXP_13)
   fluvastatin + H+ + NADPH + Oxygen → 5-hydroxy-fluvastatin + H2O + NADP+  (endoplasmic_reticulum)
   Genes: Cyp2c39

410. Oxidation of fluvastatin to 5-hydroxy-fluvastatin in hepatocytes (5OHFVShc_EXP_14)
   fluvastatin + H+ + NADPH + Oxygen → 5-hydroxy-fluvastatin + H2O + NADP+  (endoplasmic_reticulum)
   Genes: Cyp2d22

411. Oxidation of fluvastatin to 5-hydroxy-fluvastatin in hepatocytes (5OHFVShc_EXP_2)
   fluvastatin + H+ + NADPH + Oxygen → 5-hydroxy-fluvastatin + H2O + NADP+  (endoplasmic_reticulum)
   Genes: Cyp2c65

412. Oxidation of fluvastatin to 5-hydroxy-fluvastatin in hepatocytes (5OHFVShc_EXP_3)
   fluvastatin + H+ + NADPH + Oxygen → 5-hydroxy-fluvastatin + H2O + NADP+  (endoplasmic_reticulum)
   Genes: Cyp3a25

413. Oxidation of fluvastatin to 5-hydroxy-fluvastatin in hepatocytes (5OHFVShc_EXP_4)
   fluvastatin + H+ + NADPH + Oxygen → 5-hydroxy-fluvastatin + H2O + NADP+  (endoplasmic_reticulum)
   Genes: Cyp3a13

414. Oxidation of fluvastatin to 5-hydroxy-fluvastatin in hepatocytes (5OHFVShc_EXP_5)
   fluvastatin + H+ + NADPH + Oxygen → 5-hydroxy-fluvastatin + H2O + NADP+  (endoplasmic_reticulum)
   Genes: Cyp3a16

415. Oxidation of fluvastatin to 5-hydroxy-fluvastatin in hepatocytes (5OHFVShc_EXP_6)
   fluvastatin + H+ + NADPH + Oxygen → 5-hydroxy-fluvastatin + H2O + NADP+  (endoplasmic_reticulum)
   Genes: Cyp3a44

416. Oxidation of fluvastatin to 5-hydroxy-fluvastatin in hepatocytes (5OHFVShc_EXP_7)
   fluvastatin + H+ + NADPH + Oxygen → 5-hydroxy-fluvastatin + H2O + NADP+  (endoplasmic_reticulum)
   Genes: Cyp3a11

417. Oxidation of fluvastatin to 5-hydroxy-fluvastatin in hepatocytes (5OHFVShc_EXP_8)
   fluvastatin + H+ + NADPH + Oxygen → 5-hydroxy-fluvastatin + H2O + NADP+  (endoplasmic_reticulum)
   Genes: Cyp3a59

418. Oxidation of fluvastatin to 5-hydroxy-fluvastatin in hepatocytes (5OHFVShc_EXP_9)
   fluvastatin + H+ + NADPH + Oxygen → 5-hydroxy-fluvastatin + H2O + NADP+  (endoplasmic_reticulum)
   Genes: Cyp3a57

419. Oxidation of fluvastatin to 6-hydroxy-fluvastatin in hepatocytes (6OHFVShc_EXP_1)
   fluvastatin + H+ + NADPH + Oxygen → 6-hydroxy-fluvastatin + H2O + NADP+  (endoplasmic_reticulum)
   Genes: Cyp2c66

420. 6OHFVSitr (reversible) (6OHFVSitr_REV)
   6-hydroxy-fluvastatin [endoplasmic_reticulum] → 6-hydroxy-fluvastatin [cytoplasm]

421. 6OHFVSitr
   6-hydroxy-fluvastatin [cytoplasm] → 6-hydroxy-fluvastatin [endoplasmic_reticulum]

422. Efflux of 6-hydroxy-fluvastatin into bile for excretion into faeces (6OHFVSteb)
   6-hydroxy-fluvastatin [cytoplasm] + ATP [cytoplasm] + H2O [cytoplasm] → 6-hydroxy-fluvastatin [extracellular] + ADP [cytoplasm] + H+ [cytoplasm] + Orthophosphate [cytoplasm]

423. Oxidation of fluvastatin to 6-hydroxy-fluvastatin in hepatocytes (6OHFVShc_EXP_2)
   fluvastatin + H+ + NADPH + Oxygen → 6-hydroxy-fluvastatin + H2O + NADP+  (endoplasmic_reticulum)
   Genes: Cyp2c65

424. Glucuronidation of fluvastatin (FVSGLUChc)
   fluvastatin + Uridine-5'-Diphosphate-Glucuronate → fluvstatin-glucuronide + H+ + Uridine Diphosphate  (endoplasmic_reticulum)

425. Spontaneous conversion of glucuronide to trans-lactone-fluvastatin in hepatocytes (TLACFVShc)
   fluvstatin-glucuronide → D-Glucuronate + trans-lactone-fluvastatin  (endoplasmic_reticulum)

426. Hydrolysis of lactone to fluvastatin in hepatocytes (FVShc)
   H2O + trans-lactone-fluvastatin → fluvastatin  (endoplasmic_reticulum)

427. FVSitr (reversible) (FVSitr_REV)
   fluvastatin [endoplasmic_reticulum] → fluvastatin [cytoplasm]

428. FVSitx
   fluvastatin [cytoplasm] → fluvastatin [peroxisome]

429. Formation of deoxy-fluvastatin-dinor (DEOXFVShc_EXP_1)
   CoA + fluvastatin + H2O + NAD+ → Acetyl Coenzyme A + deoxy-fluvastatin-dinor + Hydrogen Peroxide + H+ + NADH  (peroxisome)
   Genes: Acox1

430. DEOXFVSitx (reversible) (DEOXFVSitx_REV)
   deoxy-fluvastatin-dinor [peroxisome] → deoxy-fluvastatin-dinor [cytoplasm]

431. DEOXFVSitx
   deoxy-fluvastatin-dinor [cytoplasm] → deoxy-fluvastatin-dinor [peroxisome]

432. Exit of deoxy-fluvastatin-dinor into hepatic vein for excretion in urine (DEOXFVStev)
   deoxy-fluvastatin-dinor [cytoplasm] → deoxy-fluvastatin-dinor [extracellular]

433. Exit of deoxy-fluvastatin-dinor into hepatic vein for excretion in urine (reversible) (DEOXFVStev_REV)
   deoxy-fluvastatin-dinor [extracellular] → deoxy-fluvastatin-dinor [cytoplasm]

434. Formation of deoxy-fluvastatin-dinor (DEOXFVShc_EXP_2)
   CoA + fluvastatin + H2O + NAD+ → Acetyl Coenzyme A + deoxy-fluvastatin-dinor + Hydrogen Peroxide + H+ + NADH  (peroxisome)
   Genes: Ehhadh

435. Formation of deoxy-fluvastatin-dinor (DEOXFVShc_EXP_3)
   CoA + fluvastatin + H2O + NAD+ → Acetyl Coenzyme A + deoxy-fluvastatin-dinor + Hydrogen Peroxide + H+ + NADH  (peroxisome)
   Genes: Hsd17b4

436. Formation of deoxy-fluvastatin-dinor (DEOXFVShc_EXP_4)
   CoA + fluvastatin + H2O + NAD+ → Acetyl Coenzyme A + deoxy-fluvastatin-dinor + Hydrogen Peroxide + H+ + NADH  (peroxisome)
   Genes: Acaa1b

437. FVSitx (reversible) (FVSitx_REV)
   fluvastatin [peroxisome] → fluvastatin [cytoplasm]

438. Efflux of fluvastatin into bile for excretion into faeces (FVSteb)
   ATP [cytoplasm] + fluvastatin [cytoplasm] + H2O [cytoplasm] → ADP [cytoplasm] + fluvastatin [extracellular] + H+ [cytoplasm] + Orthophosphate [cytoplasm]

439. Uptake of fluvastatin by enterocytes (FVStu)
   fluvastatin [extracellular] + Bicarbonate [cytoplasm] → fluvastatin [cytoplasm] + Bicarbonate [extracellular]
   Genes: Slco2b1

440. Efflux of fluvastatin from enterocytes into portal blood (FVStep)
   fluvastatin [cytoplasm] → fluvastatin [extracellular]

441. Threo isomer formation of fluvastatin (THRFVShc)
   fluvastatin → threo-isomer of fluvastain  (cytoplasm)

442. Exit of threo-isomer of fluvastain into hepatic vein for excretion in urine (THRFVStev)
   threo-isomer of fluvastain [cytoplasm] → threo-isomer of fluvastain [extracellular]

443. Exit of threo-isomer of fluvastain into hepatic vein for excretion in urine (reversible) (THRFVStev_REV)
   threo-isomer of fluvastain [extracellular] → threo-isomer of fluvastain [cytoplasm]

444. Uptake of pitavastatin by enterocytes (reversible) (PTVSTtu_REV_EXP_1)
   Bicarbonate [extracellular] + pitavastatin [cytoplasm] → Bicarbonate [cytoplasm] + pitavastatin [extracellular]
   Genes: Slco1a5

445. Uptake of pitavastatin by enterocytes (PTVSTtu_EXP_1)
   Bicarbonate [cytoplasm] + pitavastatin [extracellular] → Bicarbonate [extracellular] + pitavastatin [cytoplasm]
   Genes: Slco1a5

446. Uptake of pitavastatin by enterocytes (reversible) (PTVSTtu_REV_EXP_2)
   Bicarbonate [extracellular] + pitavastatin [cytoplasm] → Bicarbonate [cytoplasm] + pitavastatin [extracellular]
   Genes: Slco2b1

447. Uptake of pitavastatin by enterocytes (PTVSTtu_EXP_2)
   Bicarbonate [cytoplasm] + pitavastatin [extracellular] → Bicarbonate [extracellular] + pitavastatin [cytoplasm]
   Genes: Slco2b1

448. Uptake of pravastatin by enterocytes (reversible) (PVSOATPtu_REV)
   Bicarbonate [extracellular] + pravastatin [cytoplasm] → Bicarbonate [cytoplasm] + pravastatin [extracellular]
   Genes: Slco2b1

449. Uptake of pravastatin by enterocytes (PVSOATPtu)
   Bicarbonate [cytoplasm] + pravastatin [extracellular] → Bicarbonate [extracellular] + pravastatin [cytoplasm]
   Genes: Slco2b1

450. Uptake of rosuvastatin by enterocytes (reversible) (RSVtu_REV_EXP_1)
   Bicarbonate [extracellular] + rosuvastatin [cytoplasm] → Bicarbonate [cytoplasm] + rosuvastatin [extracellular]
   Genes: Slco1a5

451. Uptake of rosuvastatin by enterocytes (RSVtu_EXP_1)
   Bicarbonate [cytoplasm] + rosuvastatin [extracellular] → Bicarbonate [extracellular] + rosuvastatin [cytoplasm]
   Genes: Slco1a5

452. Uptake of rosuvastatin by enterocytes (reversible) (RSVtu_REV_EXP_2)
   Bicarbonate [extracellular] + rosuvastatin [cytoplasm] → Bicarbonate [cytoplasm] + rosuvastatin [extracellular]
   Genes: Slco2b1

453. Uptake of rosuvastatin by enterocytes (RSVtu_EXP_2)
   Bicarbonate [cytoplasm] + rosuvastatin [extracellular] → Bicarbonate [extracellular] + rosuvastatin [cytoplasm]
   Genes: Slco2b1

454. Uptake of simvastatin by hepatocytes (reversible) (SMVthep_REV)
   Bicarbonate [extracellular] + simvastatin lactone form [cytoplasm] → Bicarbonate [cytoplasm] + simvastatin lactone form [extracellular]
   Genes: Slco2b1

455. Uptake of simvastatin by hepatocytes (SMVthep)
   Bicarbonate [cytoplasm] + simvastatin lactone form [extracellular] → Bicarbonate [extracellular] + simvastatin lactone form [cytoplasm]
   Genes: Slco2b1

456. Uptake of torasemide into enterocytes via antiport (reversible) (TMDOATPtsc_REV)
   Bicarbonate [extracellular] + Torasemide [cytoplasm] → Bicarbonate [cytoplasm] + Torasemide [extracellular]

457. Uptake of torasemide into enterocytes via antiport (TMDOATPtsc)
   Bicarbonate [cytoplasm] + Torasemide [extracellular] → Bicarbonate [extracellular] + Torasemide [cytoplasm]

458. Efflux of Torasemide into hepatic vein (TMDOATtev)
   Chloride [extracellular] + Torasemide [cytoplasm] → Chloride [cytoplasm] + Torasemide [extracellular]

459. Uptake of Losartan-E3174 into hepatocytes (LST4EXPthc)
   Chloride [cytoplasm] + Losartan-E3174/ losartan-M6 [extracellular] → Chloride [extracellular] + Losartan-E3174/ losartan-M6 [cytoplasm]

460. Uptake of Losartan-E3174 into hepatocytes (reversible) (LST4EXPthc_REV)
   Chloride [extracellular] + Losartan-E3174/ losartan-M6 [cytoplasm] → Chloride [cytoplasm] + Losartan-E3174/ losartan-M6 [extracellular]

461. Uptake of Losartan-N2-glucuronide / Losartan-M7 into hepatocytes (LSTNM7thc)
   Chloride [cytoplasm] + Losartan-N2-glucuronide / Losartan-M7 [extracellular] → Chloride [extracellular] + Losartan-N2-glucuronide / Losartan-M7 [cytoplasm]

462. Uptake of Losartan-N2-glucuronide / Losartan-M7 into hepatocytes (reversible) (LSTNM7thc_REV)
   Chloride [extracellular] + Losartan-N2-glucuronide / Losartan-M7 [cytoplasm] → Chloride [cytoplasm] + Losartan-N2-glucuronide / Losartan-M7 [extracellular]

463. Uptake of losartan via antiport into enterocytes (LSTNRATt)
   Chloride [cytoplasm] + Losartan [extracellular] → Chloride [extracellular] + Losartan [cytoplasm]

464. Uptake of losartan via antiport into enterocytes (reversible) (LSTNRATt_REV)
   Chloride [extracellular] + Losartan [cytoplasm] → Chloride [cytoplasm] + Losartan [extracellular]

465. Efflux of Torasemide-M1 into hepatic vein (reversible) (TMDM1OATt_REV)
   Chloride [cytoplasm] + Torasemide-M1 [extracellular] → Chloride [extracellular] + Torasemide-M1 [cytoplasm]

466. Efflux of Torasemide-M1 into hepatic vein (TMDM1OATt)
   Chloride [extracellular] + Torasemide-M1 [cytoplasm] → Chloride [cytoplasm] + Torasemide-M1 [extracellular]

467. Efflux of Torasemide-M3 into hepatic vein (reversible) (TMDM3OATt_REV)
   Chloride [cytoplasm] + Torasemide-M3 [extracellular] → Chloride [extracellular] + Torasemide-M3 [cytoplasm]

468. Efflux of Torasemide-M3 into hepatic vein (TMDM3OATt)
   Chloride [extracellular] + Torasemide-M3 [cytoplasm] → Chloride [cytoplasm] + Torasemide-M3 [extracellular]

469. Efflux of Torasemide-M5 into hepatic vein (reversible) (TMDM5OATt_REV)
   Chloride [cytoplasm] + Torasemide-M5 [extracellular] → Chloride [extracellular] + Torasemide-M5 [cytoplasm]

470. Efflux of Torasemide-M5 into hepatic vein (TMDM5OATt)
   Chloride [extracellular] + Torasemide-M5 [cytoplasm] → Chloride [cytoplasm] + Torasemide-M5 [extracellular]

471. Efflux of Torasemide into hepatic vein (reversible) (TMDOATtev_REV)
   Chloride [cytoplasm] + Torasemide [extracellular] → Chloride [extracellular] + Torasemide [cytoplasm]

472. Uptake of torasemide into hepatocytes via OAT1 (reversible) (TMDOATthc_REV)
   2-Oxoglutarate [extracellular] + Sodium [cytoplasm] + Torasemide [cytoplasm] → 2-Oxoglutarate [cytoplasm] + Sodium [extracellular] + Torasemide [extracellular]
   Genes: Slc22a6

473. Uptake of torasemide into hepatocytes via OAT1 (TMDOATthc)
   2-Oxoglutarate [cytoplasm] + Sodium [extracellular] + Torasemide [extracellular] → 2-Oxoglutarate [extracellular] + Sodium [cytoplasm] + Torasemide [cytoplasm]
   Genes: Slc22a6

474. TMDitr
   Torasemide [cytoplasm] → Torasemide [endoplasmic_reticulum]

475. Tolyl methylhydroxylation of torasemide in hepatocytes (TMDM1hr_EXP_1)
   H+ + NADPH + Oxygen + Torasemide → H2O + NADP+ + Torasemide-M1  (endoplasmic_reticulum)
   Genes: Cyp2c66

476. TMDM1itr
   Torasemide-M1 [endoplasmic_reticulum] → Torasemide-M1 [cytoplasm]

477. TMDM1itr (reversible) (TMDM1itr_REV)
   Torasemide-M1 [cytoplasm] → Torasemide-M1 [endoplasmic_reticulum]

478. Oxidation of torasemide-M1 to M5 in hepatocytes (TMDM5hr_EXP_1)
   Oxygen + Torasemide-M1 → H2O + H+ + Torasemide-M5  (endoplasmic_reticulum)
   Genes: Cyp2c66

479. TMDM5itr (reversible) (TMDM5itr_REV)
   Torasemide-M5 [endoplasmic_reticulum] → Torasemide-M5 [cytoplasm]

480. TMDM5itr
   Torasemide-M5 [cytoplasm] → Torasemide-M5 [endoplasmic_reticulum]

481. Oxidation of torasemide-M1 to M5 in hepatocytes (TMDM5hr_EXP_2)
   Oxygen + Torasemide-M1 → H2O + H+ + Torasemide-M5  (endoplasmic_reticulum)
   Genes: Cyp2c65

482. Tolyl methylhydroxylation of torasemide in hepatocytes (TMDM1hr_EXP_2)
   H+ + NADPH + Oxygen + Torasemide → H2O + NADP+ + Torasemide-M1  (endoplasmic_reticulum)
   Genes: Cyp2c65

483. Hydroxylation of torasemide to torasemide-M3 in hepatocytes (TMDM3hr)
   H+ + NADPH + Oxygen + Torasemide → H2O + NADP+ + Torasemide-M3  (endoplasmic_reticulum)

484. TMDM3itr (reversible) (TMDM3itr_REV)
   Torasemide-M3 [endoplasmic_reticulum] → Torasemide-M3 [cytoplasm]

485. TMDM3itr
   Torasemide-M3 [cytoplasm] → Torasemide-M3 [endoplasmic_reticulum]

486. TMDitr (reversible) (TMDitr_REV)
   Torasemide [endoplasmic_reticulum] → Torasemide [cytoplasm]

487. Uptake of torasemide into enterocytes via diffusion (reversible) (TMDtd_REV)
   Torasemide [cytoplasm] → Torasemide [extracellular]

488. Uptake of torasemide into enterocytes via diffusion (TMDtd)
   Torasemide [extracellular] → Torasemide [cytoplasm]

489. Uptake of losartan via diffusion into enterocytes (LSTNtd)
   Losartan [extracellular] → Losartan [cytoplasm]

490. LSTNitr
   Losartan [cytoplasm] → Losartan [endoplasmic_reticulum]

491. Oxidation of losartan to active metabolite EXP3174 (M6) in hepatocytes (LST4EXPhr_EXP_1)
   Losartan + Oxygen → H2O + H+ + Losartan-E3174/ losartan-M6  (endoplasmic_reticulum)
   Genes: Cyp2c66

492. LST4EXPitr
   Losartan-E3174/ losartan-M6 [endoplasmic_reticulum] → Losartan-E3174/ losartan-M6 [cytoplasm]

493. Uptake of Losartan-E3174 into hepatocytes via diffusion (reversible) (LST4EXPTDhc_REV)
   Losartan-E3174/ losartan-M6 [cytoplasm] → Losartan-E3174/ losartan-M6 [extracellular]

494. Uptake of Losartan-E3174 into hepatocytes via diffusion (LST4EXPTDhc)
   Losartan-E3174/ losartan-M6 [extracellular] → Losartan-E3174/ losartan-M6 [cytoplasm]

495. LST4EXPitr (reversible) (LST4EXPitr_REV)
   Losartan-E3174/ losartan-M6 [cytoplasm] → Losartan-E3174/ losartan-M6 [endoplasmic_reticulum]

496. Glucuronidation of losartan-M6 to losartan-M4 in hepatocytes (LSTNM4hr)
   Losartan-E3174/ losartan-M6 + Uridine-5'-Diphosphate-Glucuronate → Losartan-M4 (glucuronide derivative) + Uridine Diphosphate  (endoplasmic_reticulum)

497. LSTNM4itr (reversible) (LSTNM4itr_REV)
   Losartan-M4 (glucuronide derivative) [endoplasmic_reticulum] → Losartan-M4 (glucuronide derivative) [cytoplasm]

498. LSTNM4itr
   Losartan-M4 (glucuronide derivative) [cytoplasm] → Losartan-M4 (glucuronide derivative) [endoplasmic_reticulum]

499. Efflux of Losartan-M4 (glucuronide derivative) into hepatic vein (LSTNM4tev)
   Losartan-M4 (glucuronide derivative) [cytoplasm] → Losartan-M4 (glucuronide derivative) [extracellular]

500. Efflux of Losartan-M4 (glucuronide derivative) into hepatic vein (reversible) (LSTNM4tev_REV)
   Losartan-M4 (glucuronide derivative) [extracellular] → Losartan-M4 (glucuronide derivative) [cytoplasm]

501. Oxidation of losartan to active metabolite EXP3174 (M6) in hepatocytes (LST4EXPhr_EXP_10)
   Losartan + Oxygen → H2O + H+ + Losartan-E3174/ losartan-M6  (endoplasmic_reticulum)
   Genes: Cyp3a41b

502. Oxidation of losartan to active metabolite EXP3174 (M6) in hepatocytes (LST4EXPhr_EXP_2)
   Losartan + Oxygen → H2O + H+ + Losartan-E3174/ losartan-M6  (endoplasmic_reticulum)
   Genes: Cyp2c65

503. Oxidation of losartan to active metabolite EXP3174 (M6) in hepatocytes (LST4EXPhr_EXP_3)
   Losartan + Oxygen → H2O + H+ + Losartan-E3174/ losartan-M6  (endoplasmic_reticulum)
   Genes: Cyp3a25

504. Oxidation of losartan to active metabolite EXP3174 (M6) in hepatocytes (LST4EXPhr_EXP_4)
   Losartan + Oxygen → H2O + H+ + Losartan-E3174/ losartan-M6  (endoplasmic_reticulum)
   Genes: Cyp3a13

505. Oxidation of losartan to active metabolite EXP3174 (M6) in hepatocytes (LST4EXPhr_EXP_5)
   Losartan + Oxygen → H2O + H+ + Losartan-E3174/ losartan-M6  (endoplasmic_reticulum)
   Genes: Cyp3a16

506. Oxidation of losartan to active metabolite EXP3174 (M6) in hepatocytes (LST4EXPhr_EXP_6)
   Losartan + Oxygen → H2O + H+ + Losartan-E3174/ losartan-M6  (endoplasmic_reticulum)
   Genes: Cyp3a44

507. Oxidation of losartan to active metabolite EXP3174 (M6) in hepatocytes (LST4EXPhr_EXP_7)
   Losartan + Oxygen → H2O + H+ + Losartan-E3174/ losartan-M6  (endoplasmic_reticulum)
   Genes: Cyp3a11

508. Oxidation of losartan to active metabolite EXP3174 (M6) in hepatocytes (LST4EXPhr_EXP_8)
   Losartan + Oxygen → H2O + H+ + Losartan-E3174/ losartan-M6  (endoplasmic_reticulum)
   Genes: Cyp3a59